Cell Enveloppe Biosynthesis in an organism or community that the file does not name
Subsystem of iJL208 with inactive CHTNDAe (jclachance/iJL208), a genome-scale metabolic model of an organism or community that the file does not name. It holds 10 reactions and 4 genes.

- D-Glucose 1-phosphate + H+ + UTP => Diphosphate + UDPglucose in the cytosol. UTP-glucose-1-phosphate uridylyltransferase (irreversible) (EC 2.7.7.64, 2.7.7.9), encoded by hit1 [Mfl245].
- H+ + NADPH + UDPglucose => H2O + NADP+ + UDP-beta-L-rhamnose in the cytosol. UDP-beta-L-rhamnose synthase, no gene assigned.
- 2 1,2-Diacyl-sn-glycerol + 20 H2O + 4 UDPglucose + 11 UDPgalactose + UDPmannose + 4 UDP-beta-L-rhamnose => Capsular polysaccharide Mesoplasma florum + 20 H+ + 20 UDP in the cytosol. UDP glycosyltransferase Mesoplasma florum, no gene assigned.
- Capsular polysaccharide Mesoplasma florum [cytosol] <=> Capsular polysaccharide Mesoplasma florum [extracellular space]. Capsular Polysaccharide flipase, no gene assigned.
- D-Glucose 1-phosphate <=> D-Glucose 6-phosphate in the cytosol. Phosphoglucomutase (EC 5.4.2.2, 5.4.2.5), encoded by Mfl120.
- D-Mannose 1-phosphate <=> D-Mannose 6-phosphate in the cytosol. Phosphomannomutase (EC 5.4.2.8), encoded by Mfl120.
- D-galactose [extracellular space] + Phosphoenolpyruvate [cytosol] => D-Galactose-6-phosphate [cytosol] + Pyruvate [cytosol]. D-galactose transport via PEP:Pyr PTS, encoded by ptsG_1 [Mfl214] and Mfl565.
- D-Galactose-6-phosphate <=> Alpha-D-Galactose 1-phosphate in the cytosol. Phosphogalactomutase, encoded by Mfl120.
- Alpha-D-Galactose 1-phosphate + H+ + UTP => Diphosphate + UDPgalactose in the cytosol. Galactose 1 phosphate uridylyltransferase (EC 2.7.7.10, 2.7.7.64), encoded by hit1 [Mfl245].
- H+ + D-Mannose 1-phosphate + UTP => Diphosphate + UDPmannose in the cytosol. Mannose 1 phosphate uridylyltransferase, encoded by hit1 [Mfl245].

Genes: hit1, Mfl120, ptsG_1, Mfl565